iJO1366 (dn8-bit/Muacc): genome-scale metabolic model of Escherichia coli str. K-12 substr. MG1655
File RotaA.xml in the GitHub repository dn8-bit/Muacc.

The model has 2592 reactions, 1812 metabolites and 1369 genes. Metabolites by compartment: cytoplasm 1042, periplasm 444, extracellular 326.

Subsystems (reactions, genes):
- Exchange and demand reactions: 332, 0
- Transport, Inner Membrane: 332, 248
- Transport, Outer Membrane Porin: 270, 7
- Glycerophospholipid Metabolism: 246, 24
- Cofactor and Prosthetic Group Biosynthesis: 219, 179
- Alternate Carbon Metabolism: 195, 178
- Nucleotide Salvage Pathway: 140, 78
- Cell Envelope Biosynthesis: 134, 53
- Inorganic Ion Transport and Metabolism: 112, 82
- Lipopolysaccharide Biosynthesis / Recycling: 71, 56
- Oxidative Phosphorylation: 52, 99
- Transport, Outer Membrane: 46, 24
- Membrane Lipid Metabolism: 41, 15
- Arginine and Proline Metabolism: 40, 41
- Murein Recycling: 38, 29
- Unassigned: 27, 34
- Purine and Pyrimidine Biosynthesis: 25, 22
- Tyrosine, Tryptophan, and Phenylalanine Metabolism: 23, 24
- tRNA Charging: 22, 24
- Glycolysis/Gluconeogenesis: 22, 33
- Threonine and Lysine Metabolism: 19, 20
- Valine, Leucine, and Isoleucine Metabolism: 16, 15
- Methionine Metabolism: 15, 15
- Murein Biosynthesis: 15, 10
- Glycine and Serine Metabolism: 14, 15
- Citric Acid Cycle: 14, 22
- Cysteine Metabolism: 13, 25
- Nitrogen Metabolism: 13, 16
- Pentose Phosphate Pathway: 12, 15
- Pyruvate Metabolism: 10, 39
- Histidine Metabolism: 10, 9
- Alanine and Aspartate Metabolism: 9, 12
- Methylglyoxal Metabolism: 9, 8
- Folate Metabolism: 9, 10
- Anaplerotic Reactions: 8, 10
- Glutamate Metabolism: 6, 11
- Glyoxylate Metabolism: 4, 4
- Transport: 4, 0
- Reactions with no subsystem: 3, 0
- B-Ketoadipate pathway: 2, 3

Biomass reaction E. coli biomass objective function (iJO1366) - core - with 53.95 GAM estimate: 0.000223 2-Octaprenyl-6-hydroxyphenol [cytoplasm] + 0.343161 L-Lysine [cytoplasm] + 0.295792 L-Arginine [cytoplasm] + 0.000223 5,6,7,8-Tetrahydrofolate [cytoplasm] + 0.017868 phosphatidylethanolamine (dihexadecanoyl, n-C16:0) [cytoplasm] + 7e-06 Molybdate [cytoplasm] + 0.013894 two disacharide linked murein units, pentapeptide crosslinked tetrapeptide (A2pm->D-ala) (middle of chain) [periplasm] + 0.045946 phosphatidylethanolamine (dihexadecanoyl, n-C16:0) [periplasm] + 0.000323 nickel [cytoplasm] + 0.185265 L-Phenylalanine [cytoplasm] + 0.000223 Flavin adenine dinucleotide oxidized [cytoplasm] + 0.612638 Glycine [cytoplasm] + 0.056843 L-Tryptophan [cytoplasm] + 0.000223 10-Formyltetrahydrofolate [cytoplasm] + 0.000576 Coenzyme A [cytoplasm] + 0.290529 L-Isoleucine [cytoplasm] + 2.5e-05 Co2+ [cytoplasm] + 0.027017 dGTP [cytoplasm] + 0.000223 Pyridoxal 5'-phosphate [cytoplasm] + 54.1248 ATP [cytoplasm] + 0.241055 L-Aspartate [cytoplasm] + 0.221055 L-Proline [cytoplasm] + 0.006715 Fe2+ [cytoplasm] + 0.26316 L-Glutamate [cytoplasm] + 0.000223 5,10-Methylenetetrahydrofolate [cytoplasm] + 0.004338 Sulfate [cytoplasm] + 0.000447 Nicotinamide adenine dinucleotide phosphate [cytoplasm] + 0.215792 L-Serine [cytoplasm] + 0.013013 Ammonium [cytoplasm] + 0.253687 L-Threonine [cytoplasm] + 0.000341 Zinc [cytoplasm] + 0.137896 L-Tyrosine [cytoplasm] + 2e-06 Biotin [cytoplasm] + 48.6015 H2O [cytoplasm] + 5.5e-05 Undecaprenyl diphosphate [cytoplasm] + 0.008675 magnesium [cytoplasm] + 0.00026 [4Fe-4S] iron-sulfur cluster [cytoplasm] + 0.241055 L-Asparagine [cytoplasm] + 0.026166 dTTP [cytoplasm] + 0.26316 L-Glutamine [cytoplasm] + 0.054154 phosphatidylethanolamine (dihexadec-9enoyl, n-C16:1) [cytoplasm] + 0.000223 Thiamine diphosphate [cytoplasm] + 0.000223 S-Adenosyl-L-methionine [cytoplasm] + 0.153686 L-Methionine [cytoplasm] + 0.02106 phosphatidylethanolamine (dihexadec-9enoyl, n-C16:1) [periplasm] + 0.026166 dATP [cytoplasm] + 0.133508 CTP [cytoplasm] + 0.001831 Nicotinamide adenine dinucleotide [cytoplasm] + 0.423162 L-Valine [cytoplasm] + 0.513689 L-Alanine [cytoplasm] + 0.000223 Riboflavin [cytoplasm] + 0.144104 UTP [cytoplasm] + 0.000122 bis-molybdopterin guanine dinucleotide [cytoplasm] + 0.027017 dCTP [cytoplasm] + 0.215096 GTP [cytoplasm] + 0.000691 Mn2+ [cytoplasm] + 0.007808 Fe3+ [cytoplasm] + 0.000223 Protoheme [cytoplasm] + 0.005205 Chloride [cytoplasm] + 0.195193 potassium [cytoplasm] + 2.6e-05 [2Fe-2S] iron-sulfur cluster [cytoplasm] + 0.000223 Siroheme [cytoplasm] + 0.000709 Cu2+ [cytoplasm] + 0.094738 L-Histidine [cytoplasm] + 0.019456 KDO(2)-lipid IV(A) [extracellular] + 0.450531 L-Leucine [cytoplasm] + 0.005205 Calcium [cytoplasm] + 0.09158 L-Cysteine [cytoplasm] => 0.773903 Diphosphate [cytoplasm] + 53.95 H+ [cytoplasm] + 53.9457 Phosphate [cytoplasm] + 53.95 ADP [cytoplasm]

Biomass reaction E. coli biomass objective function (iJO1366) - WT - with 53.95 GAM estimate: 0.28742 L-Arginine [cytoplasm] + 7e-06 molybdopterin guanine dinucleotide [cytoplasm] + 0.012366 phosphatidylethanolamine (dihexadecanoyl, n-C16:0) [cytoplasm] + 7e-06 Molybdate [cytoplasm] + 0.006744 Spermidine [cytoplasm] + 0.031798 phosphatidylethanolamine (dihexadecanoyl, n-C16:0) [periplasm] + 0.000307 nickel [cytoplasm] + 0.180021 L-Phenylalanine [cytoplasm] + 0.002944 cardiolipin (tetrahexadecanoyl, n-C16:0) [periplasm] + 0.000223 chorismate [cytoplasm] + 0.008151 core oligosaccharide lipid A [extracellular] + 0.000223 Flavin adenine dinucleotide oxidized [cytoplasm] + 3e-06 lipoate (protein bound) [cytoplasm] + 0.005381 two linked disacharide tetrapeptide murein units (uncrosslinked, middle of chain) [periplasm] + 2.4e-05 Co2+ [cytoplasm] + 0.025612 dGTP [cytoplasm] + 54.12 ATP [cytoplasm] + 0.005707 Phosphatidylglycerol (dihexadecanoyl, n-C16:0) [cytoplasm] + 0.214798 L-Proline [cytoplasm] + 0.006388 Fe2+ [cytoplasm] + 0.004126 Sulfate [cytoplasm] + 0.209684 L-Serine [cytoplasm] + 0.000335 Nicotinamide adenine dinucleotide phosphate - reduced [cytoplasm] + 0.012379 Ammonium [cytoplasm] + 0.000324 Zinc [cytoplasm] + 0.133993 L-Tyrosine [cytoplasm] + 2e-06 Biotin [cytoplasm] + 48.7529 H2O [cytoplasm] + 0.000223 Heme O [cytoplasm] + 0.004892 Phosphatidylglycerol (dihexadecanoyl, n-C16:0) [periplasm] + 0.234232 L-Asparagine [cytoplasm] + 0.024805 dTTP [cytoplasm] + 0.255712 L-Glutamine [cytoplasm] + 0.149336 L-Methionine [cytoplasm] + 9.8e-05 Succinyl-CoA [cytoplasm] + 0.411184 L-Valine [cytoplasm] + 0.499149 L-Alanine [cytoplasm] + 0.004439 Phosphatidylglycerol (dihexadec-9-enoyl, n-C16:1) [cytoplasm] + 0.000605 two disacharide linked murein units, tripeptide crosslinked tetrapeptide (A2pm->D-ala) (middle of chain) [periplasm] + 0.000658 Mn2+ [cytoplasm] + 0.000223 Protoheme [cytoplasm] + 0.000223 5-Methyltetrahydrofolate [cytoplasm] + 0.004952 Chloride [cytoplasm] + 0.000674 Cu2+ [cytoplasm] + 0.092056 L-Histidine [cytoplasm] + 0.003805 Phosphatidylglycerol (dihexadec-9-enoyl, n-C16:1) [periplasm] + 0.088988 L-Cysteine [cytoplasm] + 0.333448 L-Lysine [cytoplasm] + 0.004957 phosphatidylethanolamine (dioctadec-11-enoyl, n-C18:1) [cytoplasm] + 0.000223 Ubiquinol-8 [cytoplasm] + 0.000223 Enterochelin [cytoplasm] + 0.000223 5,6,7,8-Tetrahydrofolate [cytoplasm] + 0.012747 phosphatidylethanolamine (dioctadec-11-enoyl, n-C18:1) [periplasm] + 0.000223 2-Demethylmenaquinol 8 [cytoplasm] + 0.000223 Menaquinol 8 [cytoplasm] + 0.000223 Reduced glutathione [cytoplasm] + 0.001345 two linked disacharide tripeptide murein units (uncrosslinked, middle of chain) [periplasm] + 0.595297 Glycine [cytoplasm] + 0.055234 L-Tryptophan [cytoplasm] + 0.00118 cardiolipin (tetraoctadec-11-enoyl, n-C18:1) [periplasm] + 0.000223 10-Formyltetrahydrofolate [cytoplasm] + 0.000168 Coenzyme A [cytoplasm] + 0.282306 L-Isoleucine [cytoplasm] + 0.000223 Pyridoxal 5'-phosphate [cytoplasm] + 0.234232 L-Aspartate [cytoplasm] + 4.5e-05 Nicotinamide adenine dinucleotide - reduced [cytoplasm] + 0.002288 Phosphatidylglycerol (dioctadec-11-enoyl, n-C18:1) [cytoplasm] + 0.255712 L-Glutamate [cytoplasm] + 0.000223 5,10-Methylenetetrahydrofolate [cytoplasm] + 0.000112 Nicotinamide adenine dinucleotide phosphate [cytoplasm] + 0.154187 Glycogen [cytoplasm] + 0.005448 two disacharide linked murein units, tetrapeptide corsslinked tetrapeptide (A2pm->D-ala) (middle of chain) [periplasm] + 0.246506 L-Threonine [cytoplasm] + 0.001961 Phosphatidylglycerol (dioctadec-11-enoyl, n-C18:1) [periplasm] + 0.000279 Acetyl-CoA [cytoplasm] + 5.5e-05 Undecaprenyl diphosphate [cytoplasm] + 0.008253 magnesium [cytoplasm] + 0.000248 [4Fe-4S] iron-sulfur cluster [cytoplasm] + 0.009618 phosphatidylethanolamine (dihexadec-9enoyl, n-C16:1) [cytoplasm] + 0.000223 Thiamine diphosphate [cytoplasm] + 0.000223 S-Adenosyl-L-methionine [cytoplasm] + 0.024732 phosphatidylethanolamine (dihexadec-9enoyl, n-C16:1) [periplasm] + 0.024805 dATP [cytoplasm] + 0.129799 CTP [cytoplasm] + 0.001787 Nicotinamide adenine dinucleotide [cytoplasm] + 0.000223 Adenosylcobalamin [cytoplasm] + 0.00229 cardiolipin (tetrahexadec-9-enoyl, n-C16:1) [periplasm] + 0.000223 Riboflavin [cytoplasm] + 0.140101 UTP [cytoplasm] + 0.000116 bis-molybdopterin guanine dinucleotide [cytoplasm] + 0.025612 dCTP [cytoplasm] + 0.03327 Putrescine [cytoplasm] + 0.209121 GTP [cytoplasm] + 0.007428 Fe3+ [cytoplasm] + 0.18569 potassium [cytoplasm] + 2.5e-05 [2Fe-2S] iron-sulfur cluster [cytoplasm] + 7e-06 molybdopterin cytosine dinucleotide [cytoplasm] + 0.000223 Siroheme [cytoplasm] + 3.1e-05 Malonyl-CoA [cytoplasm] + 0.437778 L-Leucine [cytoplasm] + 0.004952 Calcium [cytoplasm] + 0.000673 three disacharide linked murein units (tetrapeptide crosslinked tetrapeptide (A2pm->D-ala) & tetrapeptide corsslinked tetrapeptide (A2pm->D-ala)) (middle of chain) [periplasm] => 0.749831 Diphosphate [cytoplasm] + 53.95 H+ [cytoplasm] + 53.9459 Phosphate [cytoplasm] + 53.95 ADP [cytoplasm]